Cardiolipin Biosynthesis CL(20:4(5Z,8Z,11Z,14Z)/22:5(7Z,10Z,13Z,16Z,19Z)/22:5(4Z,7Z,10Z,13Z,16Z)/16:0) (SMP0079965, PW080981)

Organism: Bos taurus
Category: Metabolic

Reactions:
1. NADH + Dihydroxyacetone phosphate + Hydrogen Ion => NAD + Glycerol 3-phosphate; enzyme: Glycerol-3-phosphate dehydrogenase [NAD(+)], cytoplasmic (GPD1)
2. Arachidonyl-CoA + Glycerol 3-phosphate => Coenzyme A + LPA(20:4(5Z,8Z,11Z,14Z)/0:0); enzyme: Dihydroxyacetone phosphate acyltransferase (GNPAT)
3. Clupanodonoyl-CoA + LPA(20:4(5Z,8Z,11Z,14Z)/0:0) => Coenzyme A + PA(20:4(5Z,8Z,11Z,14Z)/22:5(7Z,10Z,13Z,16Z,19Z)); enzyme: 1-acyl-sn-glycerol-3-phosphate acyltransferase delta (AGPAT4)
4. Transport: PA(20:4(5Z,8Z,11Z,14Z)/22:5(7Z,10Z,13Z,16Z,19Z)) [Mitochondrial Outer Membrane] => PA(20:4(5Z,8Z,11Z,14Z)/22:5(7Z,10Z,13Z,16Z,19Z)) [Mitochondrial Inner Membrane]
5. Cytidine triphosphate + PA(20:4(5Z,8Z,11Z,14Z)/22:5(7Z,10Z,13Z,16Z,19Z)) => CDP-DG(20:4(5Z,8Z,11Z,14Z)/22:5(7Z,10Z,13Z,16Z,19Z)) + Pyrophosphate; enzyme: Phosphatidate cytidylyltransferase 2 (CDS2); EC 2.7.7.41
6. CDP-DG(20:4(5Z,8Z,11Z,14Z)/22:5(7Z,10Z,13Z,16Z,19Z)) + Glycerol 3-phosphate => Cytidine monophosphate + PGP(20:4(5Z,8Z,11Z,14Z)/22:5(7Z,10Z,13Z,16Z,19Z)); enzyme: CDP-diacylglycerol--glycerol-3-phosphate 3-phosphatidyltransferase, mitochondrial (PGS1); EC 2.7.8.5
7. PGP(20:4(5Z,8Z,11Z,14Z)/22:5(7Z,10Z,13Z,16Z,19Z)) + Water => PG(20:4(5Z,8Z,11Z,14Z)/22:5(7Z,10Z,13Z,16Z,19Z)) + Phosphate; enzyme: Protein tyrosine phosphatase, mitochondrial 1 (PTPMT1)
8. PG(20:4(5Z,8Z,11Z,14Z)/22:5(7Z,10Z,13Z,16Z,19Z)) + CDP-DG(22:5(4Z,7Z,10Z,13Z,16Z)/16:0) => Cytidine monophosphate + CL(20:4(5Z,8Z,11Z,14Z)/22:5(7Z,10Z,13Z,16Z,19Z)/22:5(4Z,7Z,10Z,13Z,16Z)/16:0); enzyme: CRLS1 protein (CRLS1)

Linked pathways:
Glycolysis via Dihydroxyacetone phosphate

Proteins:
Glycerol-3-phosphate dehydrogenase [NAD(+)], cytoplasmic (GPD1, Q5EA88); Phosphatidate cytidylyltransferase 2 (CDS2, A0JNC1); Dihydroxyacetone phosphate acyltransferase (GNPAT, A4IF87); CDP-diacylglycerol--glycerol-3-phosphate 3-phosphatidyltransferase, mitochondrial (PGS1, Q2KJ28); CRLS1 protein (CRLS1, A5PJS7); Protein tyrosine phosphatase, mitochondrial 1 (PTPMT1, Q2NKZ7); 1-acyl-sn-glycerol-3-phosphate acyltransferase delta (AGPAT4, Q5E9R2)

Metabolites:
Arachidonyl-CoA; CDP-DG(20:4(5Z,8Z,11Z,14Z)/22:5(7Z,10Z,13Z,16Z,19Z)); CDP-DG(22:5(4Z,7Z,10Z,13Z,16Z)/16:0); CL(20:4(5Z,8Z,11Z,14Z)/22:5(7Z,10Z,13Z,16Z,19Z)/22:5(4Z,7Z,10Z,13Z,16Z)/16:0); Clupanodonoyl-CoA; Coenzyme A; Cytidine monophosphate; Cytidine triphosphate; Dihydroxyacetone phosphate; Glycerol 3-phosphate; Hydrogen Ion; LPA(20:4(5Z,8Z,11Z,14Z)/0:0); NAD; NADH; PA(20:4(5Z,8Z,11Z,14Z)/22:5(7Z,10Z,13Z,16Z,19Z)); PG(20:4(5Z,8Z,11Z,14Z)/22:5(7Z,10Z,13Z,16Z,19Z)); PGP(20:4(5Z,8Z,11Z,14Z)/22:5(7Z,10Z,13Z,16Z,19Z)); Phosphate; Pyrophosphate; Water

Summary:
Cardiolipin (CL) is an important component of the inner mitochondrial membrane where it constitutes about 20% of the total lipid composition. It is essential for the optimal function of numerous enzymes that are involved in mitochondrial energy metabolism. (Wikipedia) Cardiolipin biosynthesis occurs mainly in the mitochondria, but there also exists an alternative synthesis route for CDP-diacylglycerol that takes place in the endoplasmic reticulum. This second route may supplement this pathway. All membrane-localized enzymes are coloured dark green in the image. First, dihydroxyacetone phosphate (or glycerone phosphate) from glycolysis is used by the cytosolic enzyme glycerol-3-phosphate dehydrogenase [NAD(+)] to synthesize sn-glycerol 3-phosphate. Second, the mitochondrial outer membrane enzyme glycerol-3-phosphate acyltransferase esterifies an acyl-group to the sn-1 position of sn-glycerol 3-phosphate to form 1-acyl-sn-glycerol 3-phosphate (lysophosphatidic acid or LPA). Third, the enzyme 1-acyl-sn-glycerol-3-phosphate acyltransferase converts LPA into phosphatidic acid (PA or 1,2-diacyl-sn-glycerol 3-phosphate) by esterifying an acyl-group to the sn-2 position of the glycerol backbone. PA is then transferred to the inner mitochondrial membrane to continue cardiolipin synthesis. Fourth, magnesium-dependent phosphatidate cytidylyltransferase catalyzes the conversion of PA into CDP-diacylglycerol. Fifth, CDP-diacylglycerol--glycerol-3-phosphate 3-phosphatidyltransferase synthesizes phosphatidylglycerophosphate (PGP). Sixth, phosphatidylglycerophosphatase and protein-tyrosine phosphatase dephosphorylates PGP to form phosphatidylglycerol (PG). Last, cardiolipin synthase catalyzes the synthesis of cardiolipin by transferring a phosphatidyl group from a second CDP-diacylglycerol to PG. It requires a divalent metal cation cofactor.